Path2Models BMID000000142005: genome-scale metabolic model of Myxococcus fulvus (strain ATCC BAA-855 / HW-1)
Generated automatically from KEGG and MetaCyc with the SuBliMinaL Toolbox for the Path2Models project (PMID 24180668). The file also holds 1973 placeholder transport steps without genes, one for each metabolite, which are not listed.

The model has 2040 reactions, 3883 metabolites and 1810 genes. Metabolites by compartment: intracellular 1925, extracellular 1925, biomass 33.
The model assigns no subsystems; reactions are grouped by the KEGG pathway of their KEGG reaction, so a group may be only a fragment of its pathway. Arrows are two-way because the pipeline did not curate directions.

Subsystems (reactions, genes):
- Reactions with no subsystem: 834, 774
- Purine metabolism: 97, 130
- Pyrimidine metabolism: 76, 71
- Arginine and proline metabolism: 50, 88
- Fatty acid biosynthesis: 45, 36
- Glycolysis / Gluconeogenesis: 42, 75
- Pyruvate metabolism: 40, 69
- Glycine, serine and threonine metabolism: 38, 70
- Amino sugar and nucleotide sugar metabolism: 34, 53
- Fatty acid degradation: 33, 53
- Valine, leucine and isoleucine degradation: 32, 36
- Carbon fixation pathways in prokaryotes: 32, 84
- Cysteine and methionine metabolism: 32, 55
- Methane metabolism: 31, 65
- Glyoxylate and dicarboxylate metabolism: 31, 53
- Alanine, aspartate and glutamate metabolism: 31, 57
- Butanoate metabolism: 30, 54
- Folate biosynthesis: 29, 22
- Phenylalanine, tyrosine and tryptophan biosynthesis: 28, 44
- Nicotinate and nicotinamide metabolism: 28, 32
- Starch and sucrose metabolism: 27, 40
- Aminoacyl-tRNA biosynthesis: 27, 59
- Pentose phosphate pathway: 26, 44
- Citrate cycle (TCA cycle): 26, 37
- Fatty acid elongation: 26, 26
- One carbon pool by folate: 26, 23
- Phenylalanine metabolism: 23, 44
- Porphyrin and chlorophyll metabolism: 22, 35
- Glycerophospholipid metabolism: 21, 45
- Pantothenate and CoA biosynthesis: 20, 30
- Carbon fixation in photosynthetic organisms: 19, 31
- Propanoate metabolism: 19, 31
- Glutathione metabolism: 19, 37
- Tryptophan metabolism: 18, 42
- Histidine metabolism: 18, 27
- Ubiquinone and other terpenoid-quinone biosynthesis: 17, 23
- Nitrogen metabolism: 17, 29
- Lysine biosynthesis: 17, 33
- Fructose and mannose metabolism: 16, 28
- Biotin metabolism: 16, 19
- Carotenoid biosynthesis: 16, 8
- Biosynthesis of unsaturated fatty acids: 15, 40
- Terpenoid backbone biosynthesis: 15, 25
- Peptidoglycan biosynthesis: 15, 27
- Vitamin B6 metabolism: 15, 11
- Lysine degradation: 14, 34
- alpha-Linolenic acid metabolism: 13, 16
- Riboflavin metabolism: 13, 15
- Benzoate degradation: 12, 36
- Tyrosine metabolism: 12, 25
- Glycerolipid metabolism: 12, 25
- Valine, leucine and isoleucine biosynthesis: 12, 8
- Selenocompound metabolism: 12, 14
- Lipopolysaccharide biosynthesis: 12, 18
- Galactose metabolism: 11, 18
- Aminobenzoate degradation: 11, 22
- Sulfur metabolism: 11, 23
- Geraniol degradation: 11, 11
- Thiamine metabolism: 11, 16
- Cyanoamino acid metabolism: 10, 17
- Inositol phosphate metabolism: 9, 10
- beta-Alanine metabolism: 9, 17
- Styrene degradation: 8, 17
- Streptomycin biosynthesis: 8, 17
- Chlorocyclohexane and chlorobenzene degradation: 7, 5
- Taurine and hypotaurine metabolism: 6, 12
- D-Glutamine and D-glutamate metabolism: 6, 23
- Dioxin degradation: 6, 11
- Toluene degradation: 6, 12
- Steroid degradation: 6, 1
- Caffeine metabolism: 5, 1
- Xylene degradation: 5, 12
- Chloroalkane and chloroalkene degradation: 5, 6
- Pentose and glucuronate interconversions: 4, 8
- Synthesis and degradation of ketone bodies: 4, 8
- Atrazine degradation: 4, 6
- Tropane, piperidine and pyridine alkaloid biosynthesis: 4, 5
- Polyketide sugar unit biosynthesis: 4, 9
- Lipoic acid metabolism: 4, 2
- Primary bile acid biosynthesis: 4, 3
- Biosynthesis of siderophore group nonribosomal peptides: 3, 9
- Glucosinolate biosynthesis: 3, 4
- C5-Branched dibasic acid metabolism: 3, 5
- Butirosin and neomycin biosynthesis: 3, 4
- Arachidonic acid metabolism: 3, 4
- Sphingolipid metabolism: 3, 3
- Naphthalene degradation: 3, 3
- Sesquiterpenoid and triterpenoid biosynthesis: 3, 1
- Retinol metabolism: 3, 4
- Phenylpropanoid biosynthesis: 3, 3
- Novobiocin biosynthesis: 2, 6
- Isoquinoline alkaloid biosynthesis: 2, 5
- Caprolactam degradation: 2, 10
- Fluorobenzoate degradation: 2, 2
- D-Alanine metabolism: 2, 9
- Limonene and pinene degradation: 2, 5
- Linoleic acid metabolism: 2, 19
- Ascorbate and aldarate metabolism: 1, 3
- Benzoxazinoid biosynthesis: 1, 3
- Biosynthesis of vancomycin group antibiotics: 1, 3
- Tetracycline biosynthesis: 1, 7
- Aflatoxin biosynthesis: 1, 7
- Ether lipid metabolism: 1, 1
- Zeatin biosynthesis: 1, 1
- N-Glycan biosynthesis: 1, 1
- Ethylbenzene degradation: 1, 1
- Biosynthesis of ansamycins: 1, 1
- Biosynthesis of type II polyketide products: 1, 1
- Polycyclic aromatic hydrocarbon degradation: 1, 1
- Flavonoid biosynthesis: 1, 1
- Stilbenoid, diarylheptanoid and gingerol biosynthesis: 1, 1

Biomass reaction BIOMASS_REACTION: glycine + L-tyrosine zwitterion + L-aspartate(1-) + L-lysinium(1+) + L-threonine zwitterion + L-isoleucine zwitterion + L-leucine zwitterion + L-valine zwitterion + L-argininium(1+) + L-asparagine zwitterion + glutamate(1-) + L-glutamine zwitterion + L-proline + L-histidine zwitterion + L-alanine zwitterion + L-serine + L-cysteine zwitterion + L-methionine zwitterion + L-phenylalanine + L-tryptophan zwitterion + AMP + GMP(3-) + CMP + UMP(2-) + dAMP + dGMP(2-) + dCMP(2-) + dTMP + glycogen + ATP => ADP + phosphate + biomass